# Viral life cycle - HIV-1 - Cupriavidus necator H16
KEGG pathway reh03250
Organism: Cupriavidus necator H16 (Prokaryotes > Bacteria > Betaproteobacteria > Cupriavidus)
The steps and any description are KEGG's general ones. This genome's genes are matched to them by orthology.
Class: Genetic Information Processing > Information processing in viruses

Genes
- ppiA (H16_A1219): Peptidyl-prolyl cis-trans isomerase,cyclophilinfamily [K03767; EC 5.2.1.8]
